ammonia assimilation cycle III in an organism or community that the file does not name
Subsystem of output (mishakula-group/BioEMMA_article), a genome-scale metabolic model of an organism or community that the file does not name. It holds 8 reactions and 10 genes.

- H2O + L-Asparagine → NH3 + L-Aspartate in the cytosol. L-Asparagine amidohydrolase (EC 3.5.1.38, 3.5.1.1), encoded by BJKHBEAE_04026 or BJKHBEAE_00221.
- L-Aspartate → NH3 + Fumarate in the cytosol. L-Aspartate ammonia-lyase (EC 4.3.1.1), encoded by BJKHBEAE_04026 or BJKHBEAE_00221 or BJKHBEAE_00382 or BJKHBEAE_01828.
- H2O + D-Glutamine → NH3 + D-Glutamate in the cytosol. D-Glutamine amidohydrolase (EC 3.5.1.38, 3.5.1.1), encoded by BJKHBEAE_04026 or BJKHBEAE_00221.
- NH3 + ATP + Undecaprenyl-diphospho-N-acetylmuramoyl-(N-acetylglucosamine)-L-alanyl-D-glutamyl-L-lysyl-D-alanyl-D-alanine → Phosphate + H+ + ADP + Undecaprenyl-diphospho-N-acetylmuramoyl-(N-acetylglucosamine)-L-alanyl-D-glutaminyl-L-lysyl-D-alanyl-D-alanine in the cytosol. glutamine synthetase, putative (EC 6.3.1.2), encoded by BJKHBEAE_03571.
- NH3 + ATP + Undecaprenyl-diphospho-N-acetylmuramoyl--N-acetylglucosamine-L-ala-D-glu-meso-2-6-diaminopimeloyl-D-ala-D-ala → Phosphate + H+ + ADP + Undecaprenyl-diphospho-N-acetylmuramoyl-(N-acetylglucosamine)-L-alanyl-D-glutaminyl-meso-2,6-diaminopimeloyl-D-alanyl-D-alanine in the cytosol. glutamine synthetase, putative (EC 6.3.1.2), encoded by BJKHBEAE_03571.
- H2O + NADP + L-Glutamate ⇌ H+ + NH3 + NADPH + 2-Oxoglutarate in the cytosol. L-Glutamate:NADP+ oxidoreductase (deaminating) (EC 1.4.1.3, 1.4.1.4), encoded by ((BJKHBEAE_01239 or BJKHBEAE_02016 or BJKHBEAE_02348) and BJKHBEAE_02015) or BJKHBEAE_00227.
- NH3 + ATP + L-Glutamate → Phosphate + H+ + ADP + L-Glutamine in the cytosol. L-Glutamate:ammonia ligase (ADP-forming) (EC 6.3.1.2), encoded by BJKHBEAE_03571.
- H2O + L-Glutamine → NH3 + L-Glutamate in the cytosol. L-Glutamine amidohydrolase (EC 3.5.1.38, 3.5.1.1), encoded by BJKHBEAE_04026 or BJKHBEAE_00221.

Genes: BJKHBEAE_01239, BJKHBEAE_02016, BJKHBEAE_02348, BJKHBEAE_02015, BJKHBEAE_00227, BJKHBEAE_03571, BJKHBEAE_04026, BJKHBEAE_00221, BJKHBEAE_00382, BJKHBEAE_01828